374_genome (pavan-kumar-s/community_modelling): adenine and adenosine salvage I
Organism: an organism or community that the file does not name
4 reactions and 2 genes.

- PRPP + Adenine => H+ + AMP + PPi in the cytosol. AMP:diphosphate phospho-D-ribosyltransferase (EC 2.4.2.8), encoded by NODE_4_145384_143237. KEGG R00190; MetaNetX MNXR95482.
- PRPP + Guanine => H+ + PPi + GMP in the cytosol. GMP:diphosphate 5-phospho-alpha-D-ribosyltransferase (EC 2.4.2.22), encoded by NODE_2_205325_204753 or NODE_4_145384_143237. KEGG R01229; MetaNetX MNXR100409.
- PRPP + 5-Amino-4-imidazolecarboxyamide => H+ + PPi + AICAR in the cytosol. 1-(5'-Phosphoribosyl)-5-amino-4-imidazolecarboxamide:pyrophosphate phosphoribosyltransferase (EC 2.4.2.7), no gene assigned. KEGG R04378; MetaNetX MNXR95483.
- H+ + PPi + AICAR <=> PRPP + C04051 in the cytosol. adenine phosphoribosyltransferase (EC 2.4.2.7), no gene assigned. KEGG R04378; MetaNetX MNXR95483.

Genes: NODE_4_145384_143237, NODE_2_205325_204753